One subsystem of Path2Models BMID000000140794, a genome-scale metabolic model of Thermotoga naphthophila (strain ATCC BAA-489 / DSM 13996 / JCM 10882 / RKU-10): 3 reactions and 2 genes.
The model assigns no subsystems; reactions are grouped by the KEGG pathway of their KEGG reaction, so a group may be only a fragment of its pathway. Arrows are two-way because the pipeline did not curate directions.

1. R05351, EC 1.1.1.-
   H(+) + NADH(2-) + acetyl-CoA(4-) <-> CoA + oxirane + NAD(+)  (intracellular)
   Genes: Tnap_0107
   KEGG R05351

2. trans-3-Chloro-2-propene-1-ol:NAD+ oxidoreductase, EC 1.1.1.1
   H(+) + NADH(2-) + trans-3-Chloroallyl aldehyde <-> 3-chloroprop-2-en-1-ol + NAD(+)  (intracellular)
   Genes: Tnap_0741
   KEGG R05233

3. cis-3-chloro-2-propene-1-ol:NAD+ oxidoreductase, EC 1.1.1.1
   H(+) + NADH(2-) + cis-3-Chloroallyl aldehyde <-> cis-3-chloroprop-2-en-1-ol + NAD(+)  (intracellular)
   Genes: Tnap_0741
   KEGG R05234

Genes: Tnap_0107, Tnap_0741

Subsystem: Chloroalkane and chloroalkene degradation